# Mismatch repair - Halobacterium salinarum NRC-34001
KEGG pathway hanr03430
Organism: Halobacterium salinarum NRC-34001 (Prokaryotes > Archaea > Methanobacteriota > Halobacterium)
Projected from a reference pathway through KEGG orthologs, so not all of it need apply to this organism.
Class: Genetic Information Processing > Replication and repair

DNA mismatch repair (MMR) is a highly conserved biological pathway that plays a key role in maintaining genomic stability. MMR corrects DNA mismatches generated during DNA replication, thereby preventing mutations from becoming permanent in dividing cells. MMR also suppresses homologous recombination and was recently shown to play a role in DNA damage signaling. Defects in MMR are associated with genome-wide instability, predisposition to certain types of cancer including HNPCC, resistance to certain chemotherapeutic agents, and abnormalities in meiosis and sterility in mammalian systems. The Escherichia coli MMR pathway has been extensively studied and is well characterized. In E. coli, the mismatch-activated MutS-MutL-ATP complex licenses MutH to incise the nearest unmethylated GATC sequence. UvrD and an exonuclease generate a gap. This gap is filled by pol III and DNA ligase. The GATC sites are then methylated by Dam. Several human MMR proteins have been identified based on their homology to E. coli MMR proteins. These include human homologs of MutS and MutL. Although E. coli MutS and MutL proteins are homodimers, human MutS and MutL homologs are heterodimers. The role of hemimethylated dGATC sites as a signal for strand discrimination is not conserved from E. coli to human. Human MMR is presumed to be nick-directed in vivo, and is thought to discriminate daughter and template strands using a strand-specific nick.

Genes:
  mutS (LJ422_00775): DNA mismatch repair protein MutS [K03555]
  mutS (LJ422_00810): DNA mismatch repair protein MutS [K03555]
  LJ422_09160: endonuclease MutS2 [K07456]
  mutL (LJ422_00750): DNA mismatch repair endonuclease MutL [K03572]
  LJ422_10600: ATP-dependent helicase [K03657; EC 5.6.2.4]
  LJ422_09445: DHH family phosphoesterase [K07462; EC 3.1.-.-]
  LJ422_09105: DNA polymerase sliding clamp [K04802]
  LJ422_00620: single-stranded DNA binding protein [K07466]
  LJ422_03600: ATP-dependent DNA ligase [K10747; EC 6.5.1.1, 6.5.1.6, 6.5.1.7]
